Biosynthesis of nucleotide sugars - Pyrenophora tritici-repentis
KEGG pathway ptrr01250
Organism: Pyrenophora tritici-repentis (Eukaryotes > Fungi > Ascomycetes > Dothideomycetes)
The steps and any description are KEGG's general ones. This genome's genes are matched to them by orthology.
Class: Pathway map

## UDP-GlcNAc biosynthesis, eukaryotes, Fru-6P => UDP-GlcNAc (module M00892, complete in this genome)
Step 1: D-Fructose 6-phosphate => D-Glucosamine 6-phosphate. L-Glutamine + D-Fructose 6-phosphate <=> L-Glutamate + D-Glucosamine 6-phosphate (R00768, EC 2.6.1.16). Catalysed by glutamine---fructose-6-phosphate transaminase (isomerizing): PtrM4_032050 (6347033).
Step 2: D-Glucosamine 6-phosphate => N-Acetyl-D-glucosamine 6-phosphate. Acetyl-CoA + D-Glucosamine 6-phosphate <=> CoA + N-Acetyl-D-glucosamine 6-phosphate (R02058, EC 2.3.1.4). Catalysed by glucosamine-phosphate N-acetyltransferase: PtrM4_111160 (6343609).
Step 3: N-Acetyl-D-glucosamine 6-phosphate <=> N-Acetyl-alpha-D-glucosamine 1-phosphate (R08193, EC 5.4.2.3). Catalysed by phosphoacetylglucosamine mutase: PtrM4_146270 (6346884).
Step 4: N-Acetyl-alpha-D-glucosamine 1-phosphate => UDP-N-acetyl-alpha-D-glucosamine. UTP + N-Acetyl-alpha-D-glucosamine 1-phosphate <=> Diphosphate + UDP-N-acetyl-alpha-D-glucosamine (R00416, EC 2.7.7.23). Catalysed by UDP-N-acetylglucosamine/UDP-N-acetylgalactosamine diphosphorylase: PtrM4_115440 (6342870).

## UDP-Glc biosynthesis, Glc => UDP-Glc (module M00549, complete in this genome)
Step 1: alpha-D-Glucose => alpha-D-Glucose 6-phosphate. ATP + alpha-D-Glucose <=> ADP + alpha-D-Glucose 6-phosphate (R01786, EC 2.7.1.1). Catalysed by hexokinase: PtrM4_110660 (6343656), PtrM4_047360 (6344528), PtrM4_151150 (6346435), PtrM4_001450 (6349764).
Step 2: alpha-D-Glucose 6-phosphate => D-Glucose 1-phosphate. D-Glucose 1-phosphate <=> alpha-D-Glucose 6-phosphate (R00959, EC 5.4.2.2). Catalysed by phosphoglucomutase: PtrM4_023830 (6339178), PtrM4_146590 (6346852).
Step 3: D-Glucose 1-phosphate => UDP-glucose. UTP + D-Glucose 1-phosphate <=> Diphosphate + UDP-glucose (R00289, EC 2.7.7.9). Catalysed by UTP--glucose-1-phosphate uridylyltransferase: PtrM4_082380 (6348426).

## GDP-Man biosynthesis, Man => GDP-Man (module M01015, complete in this genome)
Step 1: D-Mannose => D-Mannose 6-phosphate. ATP + D-Mannose <=> ADP + D-Mannose 6-phosphate (R01326, EC 2.7.1.1). Catalysed by hexokinase: PtrM4_110660, PtrM4_047360, PtrM4_151150, PtrM4_001450.
Step 2: D-Mannose 6-phosphate <=> D-Mannose 1-phosphate (R01818, EC 5.4.2.8). Catalysed by phosphomannomutase: PtrM4_063980 (6341038).
Step 3: D-Mannose 1-phosphate => GDP-mannose. GTP + D-Mannose 1-phosphate <=> Diphosphate + GDP-mannose (R00885, EC 2.7.7.13). Catalysed by mannose-1-phosphate guanylyltransferase: PtrM4_019110 (6339527), PtrM4_019240 (6339587).

## UDP-Gal biosynthesis, Gal => UDP-Gal (module M00554, complete in this genome)
Step 1: alpha-D-Galactose => alpha-D-Galactose 1-phosphate. ATP + alpha-D-Galactose <=> ADP + alpha-D-Galactose 1-phosphate (R01092, EC 2.7.1.6). Catalysed by galactokinase: PtrM4_146050 (6346901).
Step 2: alpha-D-Galactose 1-phosphate => UDP-alpha-D-galactose. UDP-glucose + alpha-D-Galactose 1-phosphate <=> D-Glucose 1-phosphate + UDP-alpha-D-galactose (R00955, EC 2.7.7.12). Catalysed by UDPglucose--hexose-1-phosphate uridylyltransferase: PtrM4_072080 (6349513).

## UDP-Galf biosynthesis, UDP-Glc => UDP-Galf (module M01004, complete in this genome)
Step 1: UDP-glucose <=> UDP-alpha-D-galactose (R00291, EC 5.1.3.2). Catalysed by UDP-glucose 4-epimerase: PtrM4_116730 (6342979), PtrM4_034310 (6347246).
Step 2: UDP-alpha-D-galactose <=> UDP-alpha-D-galactofuranose (R00505, EC 5.4.99.9). Catalysed by UDP-galactopyranose mutase: PtrM4_001340 (6349755).

## Further reactions
D-Fructose 6-phosphate <=> D-Mannose 6-phosphate. D-Mannose 6-phosphate <=> D-Fructose 6-phosphate (R00772, EC 5.3.1.8). Catalysed by mannose-6-phosphate isomerase: PtrM4_083980 (6348297), PtrM4_101870 (90956530).
N-Acetyl-alpha-D-galactosamine 1-phosphate => UDP-N-acetyl-D-galactosamine. UTP + N-Acetyl-alpha-D-galactosamine 1-phosphate <=> Diphosphate + UDP-N-acetyl-D-galactosamine (R10183, EC 2.7.7.83). Catalysed by UDP-N-acetylglucosamine/UDP-N-acetylgalactosamine diphosphorylase: PtrM4_115440.
myo-Inositol => D-Glucuronate. myo-Inositol + Oxygen <=> D-Glucuronate + H2O (R01184, EC 1.13.99.1). Catalysed by inositol oxygenase: PtrM4_101720 (6344359).
alpha-D-Glucose 6-phosphate <=> D-Fructose 6-phosphate (R13199, EC 5.3.1.9). Catalysed by glucose-6-phosphate isomerase: PtrM4_071620 (6349551).
D-Fructose => D-Fructose 6-phosphate. ATP + D-Fructose <=> ADP + D-Fructose 6-phosphate (R00760, EC 2.7.1.1). Catalysed by hexokinase: PtrM4_110660, PtrM4_047360, PtrM4_151150, PtrM4_001450.
D-Glucosamine => D-Glucosamine 6-phosphate. ATP + D-Glucosamine <=> ADP + D-Glucosamine 6-phosphate (R01961, EC 2.7.1.1). Catalysed by hexokinase: PtrM4_110660, PtrM4_047360, PtrM4_151150, PtrM4_001450.

## Modules complete in this genome
UDP-Glc biosynthesis, Glc => UDP-Glc (M00549)
UDP-Gal biosynthesis, Gal => UDP-Gal (M00554)
UDP-GlcNAc biosynthesis, eukaryotes, Fru-6P => UDP-GlcNAc (M00892)
UDP-Galf biosynthesis, UDP-Glc => UDP-Galf (M01004)
GDP-Man biosynthesis, Man => GDP-Man (M01015)
GDP-Man biosynthesis, Fru-6P => GDP-Man (M01000)
